One subsystem of . (ModelSEED/MicrobiomeNotebooks), a genome-scale metabolic model of Clostridiales bacterium: 3 reactions and 3 genes.
The model file names no subsystems; reactions are grouped by the subsystem or pathway that their identifiers have in BiGG, VMH, KEGG or MetaCyc, so a group may be only a fragment of its pathway.

1. ATP:acetate phosphotransferase, EC 2.7.2.1, 2.7.2.15
   ATP + Acetate ⇌ ADP + Acetylphosphate  (cytosol)
   Genes: JCPJNN_13165 or JCPJNN_25820

2. acetyl-CoA:phosphate acetyltransferase, EC 2.3.1.8
   Phosphate + Acetyl-CoA ⇌ CoA + Acetylphosphate  (cytosol)
   Genes: JCPJNN_25815

3. acetyl-phosphate:sulfite S-acetyltransferase (acyl-phosphate hydrolysing, 2-oxoethyl-forming), EC 2.3.3.15
   Sulfite + Acetylphosphate → Phosphate + Sulfoacetaldehyde  (cytosol)

Subsystem: Taurine and hypotaurine metabolism